Aflatoxin biosynthesis in Desulfurispirillum indicum (strain ATCC BAA-1389 / S5)
Subsystem of Path2Models BMID000000141389, a genome-scale metabolic model of Desulfurispirillum indicum (strain ATCC BAA-1389 / S5). It holds 1 reaction and 4 genes.
The model assigns no subsystems; reactions are grouped by the KEGG pathway of their KEGG reaction, so a group may be only a fragment of its pathway. Arrows are two-way because the pipeline did not curate directions.

1. Acetyl-CoA:carbon-dioxide ligase (ADP-forming), EC 6.4.1.2
   H(+) + malonyl-CoA(5-) + ADP + phosphate <-> acetyl-CoA(4-) + ATP + bicarbonate  (intracellular)
   Genes: Selin_1581 or Selin_1582 or Selin_1656 or Selin_2042
   KEGG R00742